Vibrio cholerae O395 SEED model (ModelSEED/ProjectNotebooks): genome-scale metabolic model of Vibrio cholerae O395
File Vibrio cholerae O395.xml in the GitHub repository ModelSEED/ProjectNotebooks.

The model has 1435 reactions, 1255 metabolites and 799 genes. Metabolites by compartment: cytosol 992, extracellular 263.

Subsystems (reactions, genes):
- Reactions with no subsystem: 761, 391
- Exchange and demand reactions: 132, 0
- Purine conversions: 28, 20
- pyrimidine conversions: 27, 17
- Fatty Acid Biosynthesis FASII: 27, 14
- Methionine Biosynthesis: 17, 16
- TCA Cycle: 15, 24
- KDO2-Lipid A biosynthesis: 14, 14
- Heme and Siroheme Biosynthesis: 13, 11
- Folate Biosynthesis: 13, 12
- De Novo Purine Biosynthesis: 12, 12
- Branched-Chain Amino Acid Biosynthesis: 12, 11
- Mevalonate Branch of Isoprenoid Biosynthesis: 11, 9
- NAD and NADP cofactor biosynthesis global: 10, 12
- Histidine Biosynthesis: 9, 7
- Glutamine, Glutamate, Aspartate and Asparagine Biosynthesis: 9, 11
- Tryptophan synthesis: 9, 7
- Formaldehyde assimilation: Ribulose monophosphate pathway: 9, 8
- Coenzyme A Biosynthesis: 9, 8
- Ubiquinone Biosynthesis: 8, 9
- Pterin biosynthesis: 8, 4
- Riboflavin, FMN and FAD metabolism: 8, 7
- Menaquinone and Phylloquinone Biosynthesis: 8, 9
- n-Phenylalkanoic acid degradation: 8, 8
- Arginine Biosynthesis: 7, 7
- Common Pathway For Synthesis of Aromatic Compounds (DAHP synthase to chorismate): 7, 11
- Pyridoxin (Vitamin B6) Biosynthesis: 7, 8
- Lysine Biosynthesis DAP Pathway: 7, 7
- Sialic Acid Metabolism: 6, 5
- Arginine and Ornithine Degradation: 6, 6
- Glycolysis and Gluconeogenesis: 6, 8
- Methylcitrate cycle: 6, 5
- Coenzyme B12 biosynthesis: 6, 3
- Pyruvate metabolism I: anaplerotic reactions, PEP: 6, 12
- Cobalamin synthesis: 6, 6
- Glycerol and Glycerol-3-phosphate Uptake and Utilization: 6, 8
- Deoxyribose and Deoxynucleoside Catabolism: 6, 5
- Pentose phosphate pathway: 5, 5
- Isoleucine degradation: 5, 8
- Inorganic Sulfur Assimilation: 5, 7
- LOS core oligosaccharide biosynthesis: 5, 5
- Thiamin biosynthesis: 5, 4
- Fermentations: Mixed acid: 4, 6
- Lactose and Galactose Uptake and Utilization: 4, 4
- Proline Synthesis: 4, 3
- Aromatic amino acid degradation: 4, 4
- Polyamine Metabolism: 4, 5
- Pyruvate Alanine Serine Interconversions: 4, 5
- Biotin biosynthesis: 4, 5
- Histidine Degradation: 4, 4
- L-ascorbate utilization (and related gene clusters): 4, 4
- Threonine and Homoserine Biosynthesis: 4, 7
- MLST: 4, 3
- Threonine degradation: 3, 3
- Acetyl-CoA fermentation to Butyrate: 3, 3
- Butanol Biosynthesis: 3, 5
- Pyruvate metabolism II: acetyl-CoA, acetogenesis from pyruvate: 3, 5
- Sucrose utilization: 3, 2
- Glycolate, glyoxylate interconversions: 3, 2
- Isoprenoid Biosynthesis: 3, 2
- Serine Biosynthesis: 3, 6
- Mannose Metabolism: 3, 4
- Methylglyoxal Metabolism: 3, 3
- Alanine biosynthesis: 3, 4
- Glycine cleavage system: 3, 5
- Proline, 4-hydroxyproline uptake and utilization: 3, 1
- Glycerolipid and Glycerophospholipid Metabolism in Bacteria: 3, 7
- Acetoin, butanediol metabolism: 2, 6
- CMP-N-acetylneuraminate Biosynthesis: 2, 2
- Chitin and N-acetylglucosamine utilization: 2, 4
- Inositol catabolism: 2, 1
- Lysine degradation: 2, 2
- Valine degradation: 2, 3
- Beta-Glucoside Metabolism: 2, 1
- Protection from Reactive Oxygen Species: 2, 4
- Phenylalanine and Tyrosine Branches from Chorismate: 2, 1
- Leucine Degradation and HMG-CoA Metabolism: 2, 2
- Threonine anaerobic catabolism gene cluster: 2, 3
- Glyoxylate bypass: 2, 2
- Sucrose Metabolism: 2, 3
- D-ribose utilization: 2, 2
- Carotenoids: 2, 2
- One-carbon metabolism by tetrahydropterines: 2, 2
- Glutathione synthesis: 2, 2
- Colanic acid biosynthesis: 1, 1
- Methicillin resistance in Staphylococci: 1, 1
- Mannitol Utilization: 1, 1
- D-Tagatose and Galactitol Utilization: 1, 2
- Fructose utilization: 1, 1
- Protein Acetylation and Deacetylation in Bacteria: 1, 1
- Biphenyl Degradation: 1, 1
- Di-Inositol-Phosphate biosynthesis: 1, 1
- Hexitol degradation: 1, 1
- Calvin-Benson cycle: 1, 1
- Pyruvate:ferredoxin oxidoreductase: 1, 1
- Respiratory dehydrogenases 1: 1, 1
- Lipid A-Ara4N pathway ( Polymyxin resistance ): 1, 1
- Murein hydrolase regulation and cell death: 1, 1
- Glu-tRNA(Gln) transamidation: 1, 1
- Chorismate Synthesis: 1, 2
- tRNA modification Archaea Henri: 1, 1
- Siderophore enterobactin biosynthesis and ferric enterbactin transport: 1, 1
- Teichoic and lipoteichoic acids biosynthesis: 1, 1
- Fermentations: Lactate: 1, 1
- N-linked Glycosylation in Bacteria: 1, 2
- Phenylalanine synthesis: 1, 1
- Catechol branch of beta-ketoadipate pathway: 1, 1
- D-gluconate and ketogluconates metabolism: 1, 1
- Serine-glyoxylate cycle: 1, 1
- Trehalose Uptake and Utilization: 1, 1
- Propanediol utilization: 1, 1
- tRNA processing: 1, 7
- Entner-Doudoroff Pathway: 1, 1
- Terminal cytochrome C oxidases: 1, 4
- Glyoxylate Synthesis: 1, 1

Biomass reaction Biomass: 40 H2O + 40 ATP + 3.5966e-06 NAD + 3.21316e-06 NADP + 3.11643e-06 CoA + 1.35281e-05 PPi + 3.04081e-06 FAD + 9.67867e-06 Pyridoxal phosphate + 5.9673e-06 S-Adenosyl-L-methionine + 6.88137e-06 AMP + 4.329e-05 Mn2+ + 5.39898e-06 GDP + 3.663e-05 Zn2+ + 4.57875e-06 GTP + 7.39426e-06 CMP + 2.48016e-05 Sulfate + 4.96032e-06 CTP + 5.62873e-06 TPP + 3.77929e-05 Cu2+ + 5.95238e-05 Ca2+ + 5.37461e-06 Tetrahydrofolate + 5.93754e-06 CDP + 6.80272e-05 Cl- + 6.57722e-06 GMP + 4.03551e-05 Co2+ + 1.50789e-06 Calomide + 5.0551e-06 10-Formyltetrahydrofolate + 6.10501e-05 K+ + 6.33232e-06 Riboflavin + 9.92063e-05 Mg + 1.60875e-05 Spermidine + 5.20996e-06 5-Methyltetrahydrofolate + 6.76407e-05 Bactoprenyl diphosphate + 4.2517e-05 Fe2+ + 4.2517e-05 fe3 + 0.025 DNA + 0.05 mRNA + 0.5 Protein + 6.66933e-06 ACP + 3.39167e-06 2-Demethylmenaquinone 8 + 1.49844e-05 core oligosaccharide lipid A + 3.32535e-06 Menaquinone 8 + 1.67336e-05 phosphatidylethanolamine dioctadecanoyl + 3.27955e-06 Ubiquinone-8 + 3.15338e-05 Peptidoglycan polymer (n subunits) + 1.73853e-05 Diisoheptadecanoylphosphatidylethanolamine + 1.73853e-05 Dianteisoheptadecanoylphosphatidylethanolamine + 8.54993e-06 Stearoylcardiolipin (B. subtilis) + 8.89047e-06 Isoheptadecanoylcardiolipin (B. subtilis) + 8.89047e-06 Anteisoheptadecanoylcardiolipin (B. subtilis) => 40 ADP + 40 Phosphate + 40 H+ + 1.50789e-06 Dimethylbenzimidazole + 1.50789e-06 Cobinamide + Biomass + 6.66933e-06 apo-ACP + 3.15338e-05 Peptidoglycan polymer (n-1 subunits)